One subsystem of Automatically generated from KEGG database (sysbiomics/Limosilactobacillus_reuteri_KUB_AC5-GSMM), a genome-scale metabolic model of an organism or community that the file does not name: 5 reactions and 9 genes.

1. L-Glutamate:ammonia ligase (ADP-forming), EC 6.3.1.2
   ATP + Ammonia + L-Glutamate ⇌ ADP + Orthophosphate + L-Glutamine  (system)
   Genes: LAR_1135
   Note: Included by getKEGGModelForOrganism (without HMMs)

2. ATP:carbamate phosphotransferase, EC 2.7.2.2, 6.3.5.5
   ATP + Carbamate ⇌ ADP + Carbamoyl phosphate  (system)
   Genes: LAR_0420 or LAR_0080 or LAR_0877 or LAR_0081 or LAR_0876
   Note: Included by getKEGGModelForOrganism (without HMMs)

3. carbamate hydro-lyase, EC 3.5.1.110, 4.2.1.104
   Carbamate ⇌ CO2 + Ammonia  (system)
   Note: Included by getKEGGModelForOrganism (without HMMs). Spontaneous reaction

4. nitrite:acceptor oxidoreductase, EC 1.7.99.-
   H2O + Acceptor + Nitrite ⇌ Reduced acceptor + Nitrate  (system)
   Genes: LAR_0939 or LAR_0938 or LAR_0936
   Note: Included by getKEGGModelForOrganism (without HMMs)

5. nitrite:quinone oxidoreductase, EC 1.7.5.1
   Nitrate + Hydroquinone (C15603) ⇌ H2O + Nitrite + Quinone  (system)
   Genes: LAR_0939 or LAR_0938 or LAR_0936
   Note: Included by getKEGGModelForOrganism (without HMMs)

Genes: LAR_1135, LAR_0939, LAR_0938, LAR_0936, LAR_0420, LAR_0080, LAR_0877, LAR_0081, LAR_0876

Subsystem: Nitrogen metabolism